One subsystem of Path2Models BMID000000140330, a genome-scale metabolic model of Nostoc sp. (strain PCC 7120 / UTEX 2576): 1 reaction and 5 genes.
The model assigns no subsystems; reactions are grouped by the KEGG pathway of their KEGG reaction, so a group may be only a fragment of its pathway. Arrows are two-way because the pipeline did not curate directions.

reaction | equation | compartment | EC | gene rule | PMID
GDPmannose:dolichyl-phosphate O-beta-D-mannosyltransferase | H(+) + GDP-alpha-D-mannose + Dolichyl phosphate ⇌ Dolichyl phosphate D-mannose + GDP(2-) | intracellular | 2.4.1.83 | all0143 or all2770 or all4126 or all5118 or alr3380 | -

Genes: all0143, all2770, all4126, all5118, alr3380

Subsystem: N-Glycan biosynthesis